A KEGG organism pathway
Organism: Anopheles moucheti (Eukaryotes > Animals > Insects > Diptera)
Genes are placed on KEGG's reference pathway by orthology. The organism may not use every step.
Only part of this genome's gene assignments is listed here. (part 6 of 9)

## Further reactions
- (4R)-4-Hydroxy-2-oxoglutarate <=> L-erythro-4-Hydroxyglutamate. L-erythro-4-Hydroxyglutamate + 2-Oxoglutarate <=> (4R)-4-Hydroxy-2-oxoglutarate + L-Glutamate (R05052, EC 2.6.1.1). Catalysed by aspartate aminotransferase, cytoplasmic: Got1; aspartate aminotransferase, mitochondrial: Got2.
- L-erythro-4-Hydroxyglutamate <=> L-1-Pyrroline-3-hydroxy-5-carboxylate. L-1-Pyrroline-3-hydroxy-5-carboxylate + NAD+ + 2 H2O <=> L-erythro-4-Hydroxyglutamate + NADH + H+ (R04444, EC 1.2.1.88). Catalysed by 1-pyrroline-5-carboxylate dehydrogenase: P5CDh1.
- L-erythro-4-Hydroxyglutamate <=> L-1-Pyrroline-3-hydroxy-5-carboxylate. L-1-Pyrroline-3-hydroxy-5-carboxylate + NADP+ + 2 H2O <=> L-erythro-4-Hydroxyglutamate + NADPH + H+ (R04445, EC 1.2.1.88). Catalysed by 1-pyrroline-5-carboxylate dehydrogenase: P5CDh1.
- L-erythro-4-Hydroxyglutamate <=> L-4-Hydroxyglutamate semialdehyde. L-erythro-4-Hydroxyglutamate + NADH + H+ <=> L-4-Hydroxyglutamate semialdehyde + NAD+ + H2O (R05051, EC 1.2.1.88). Catalysed by 1-pyrroline-5-carboxylate dehydrogenase: P5CDh1.
- L-Serine + Glyoxylate <=> Glycine + Hydroxypyruvate. L-Serine + Pyruvate <=> Hydroxypyruvate + L-Alanine (R00585, EC 2.6.1.51). Catalysed by alanine-glyoxylate transaminase / serine-glyoxylate transaminase / serine-pyruvate transaminase: 128296957, Agxt.
- Pyridoxine <=> Pyridoxine phosphate. ATP + Pyridoxine <=> ADP + Pyridoxine phosphate (R01909, EC 2.7.1.35). Catalysed by pyridoxine kinase: 128300817.
- Pyridoxine <=> Pyridoxine phosphate. Pyridoxine + Orthophosphate <=> Pyridoxine phosphate + H2O (R01911, EC 3.1.3.74). Catalysed by pyridoxal phosphate phosphatase PHOSPHO2: 128303402.
- Hydroxypyruvate <=> 2-Hydroxy-3-oxopropanoate (R01394, EC 5.3.1.22). Catalysed by hydroxypyruvate isomerase: Gip (128297306).
- Glycine <=> L-2-Amino-3-oxobutanoic acid. Acetyl-CoA + Glycine <=> CoA + L-2-Amino-3-oxobutanoic acid (R00371, EC 2.3.1.29). Catalysed by glycine C-acetyltransferase: Gcat (128300251).
- Glycine <=> L-Threonine. L-Threonine <=> Glycine + Acetaldehyde (R00751, EC 4.1.2.48). Catalysed by threonine aldolase: 128299826.
- L-Threonine <=> L-2-Amino-3-oxobutanoic acid. L-Threonine + NAD+ <=> L-2-Amino-3-oxobutanoic acid + NADH + H+ (R01465, EC 1.1.1.103). Catalysed by threonine 3-dehydrogenase: Tdh (128305451).
- D-Aspartate <=> Oxaloacetate. D-Aspartate + H2O + Oxygen <=> Oxaloacetate + Ammonia + Hydrogen peroxide (R00359, EC 1.4.3.1). Catalysed by D-aspartate oxidase: Daao1 (128304102).
- Acetate <=> Acetyl adenylate. ATP + Acetate <=> Diphosphate + Acetyl adenylate (R00316, EC 6.2.1.1). Catalysed by acetyl-CoA synthetase: AcCoAS.
- Acetyl adenylate <=> Acetyl-CoA. Acetyl adenylate + CoA <=> AMP + Acetyl-CoA (R00236, EC 6.2.1.1). Catalysed by acetyl-CoA synthetase: AcCoAS.
- Acetaldehyde <=> Acetate. Acetaldehyde + NAD+ + H2O <=> Acetate + NADH + H+ (R00710, EC 1.2.1.3). Catalysed by aldehyde dehydrogenase (NAD+): Aldh, 128305782, 128306240; aldehyde dehydrogenase family 7 member A1: Aldh7A1.
- Acetaldehyde <=> Acetate. Acetaldehyde + NADP+ + H2O <=> Acetate + NADPH + H+ (R00711, EC 1.2.1.5). Catalysed by aldehyde dehydrogenase (NAD(P)+): Aldh-III.
- Acetyl phosphate <=> Acetate. Acetyl phosphate + H2O <=> Acetate + Orthophosphate (R00317, EC 3.6.1.7). Catalysed by acylphosphatase: 128305004, 128309325.
- Pyruvate <=> Acetyl-CoA. Pyruvate + CoA + NAD+ <=> Acetyl-CoA + CO2 + NADH + H+ (R00209, EC 1.2.1.104). Catalysed by pyruvate dehydrogenase E1 component subunit alpha: 128299544, 128300505; pyruvate dehydrogenase E1 component subunit beta: Pdhb (128305472); dihydrolipoyl dehydrogenase: 128299495; pyruvate dehydrogenase E2 component (dihydrolipoyllysine-residue acetyltransferase): muc (128302097).
- Pyruvate <=> (S)-Lactate. (S)-Lactate + NAD+ <=> Pyruvate + NADH + H+ (R00703, EC 1.1.1.27). Catalysed by L-lactate dehydrogenase: 128302229.
- Pyruvate <=> L-Cysteine. L-Cysteine + H2O <=> Hydrogen sulfide + Pyruvate + Ammonia (R00782, EC 4.4.1.1, 4.4.1.13). Catalysed by kynurenine---oxoglutarate transaminase / cysteine-S-conjugate beta-lyase / glutamine---phenylpyruvate transaminase: Kyat; cystathionine gamma-lyase: Cth.
- L-Cystine <=> Thiocysteine. L-Cystine + H2O <=> Pyruvate + Ammonia + Thiocysteine (R02408, EC 4.4.1.1, 4.4.1.13). Catalysed by kynurenine---oxoglutarate transaminase / cysteine-S-conjugate beta-lyase / glutamine---phenylpyruvate transaminase: Kyat; cystathionine gamma-lyase: Cth.
- L-Cysteate <=> 3-Sulfopyruvate. L-Cysteate + 2-Oxoglutarate <=> 3-Sulfopyruvate + L-Glutamate (R02433, EC 2.6.1.1). Catalysed by aspartate aminotransferase, cytoplasmic: Got1; aspartate aminotransferase, mitochondrial: Got2.
- Pyruvate <=> Mercaptopyruvate. Mercaptopyruvate + Thioredoxin <=> Hydrogen sulfide + Pyruvate + Thioredoxin disulfide (R03105, EC 2.8.1.2). Catalysed by thiosulfate/3-mercaptopyruvate sulfurtransferase: 128301919.
- 3-Sulfinylpyruvate <=> 3-Sulfino-L-alanine. 3-Sulfino-L-alanine + 2-Oxoglutarate <=> 3-Sulfinylpyruvate + L-Glutamate (R02619, EC 2.6.1.1). Catalysed by aspartate aminotransferase, cytoplasmic: Got1; aspartate aminotransferase, mitochondrial: Got2.
- 3-Sulfino-L-alanine <=> L-Cysteine. L-Cysteine + Oxygen <=> 3-Sulfino-L-alanine (R00893, EC 1.13.11.20). Catalysed by cysteine dioxygenase: 128304007.
- L-Cysteine + [Enzyme]-cysteine <=> [Enzyme]-S-sulfanylcysteine. [Enzyme]-cysteine + L-Cysteine <=> [Enzyme]-S-sulfanylcysteine + L-Alanine (R07460, EC 2.8.1.7). Catalysed by cysteine desulfurase: Nfs1 (128305727).
- 3-Sulfino-L-alanine <=> Hypotaurine. 3-Sulfino-L-alanine <=> Hypotaurine + CO2 (R02466, EC 4.1.1.15, 4.1.1.29). Catalysed by glutamate decarboxylase: Gad1; sulfinoalanine decarboxylase / aspartate 1-decarboxylase: black, 128309667.
- Taurine <=> L-Cysteate. L-Cysteate <=> Taurine + CO2 (R01682, EC 4.1.1.15, 4.1.1.29). Catalysed by glutamate decarboxylase: Gad1; sulfinoalanine decarboxylase / aspartate 1-decarboxylase: black, 128309667.
- Mercaptopyruvate <=> L-Cysteine. L-Cysteine + 2-Oxoglutarate <=> Mercaptopyruvate + Glutamate (R00896, EC 2.6.1.1). Catalysed by aspartate aminotransferase, cytoplasmic: Got1; aspartate aminotransferase, mitochondrial: Got2.
- Phosphoenolpyruvate <=> Pyruvate. Nucleoside triphosphate + Pyruvate <=> NDP + Phosphoenolpyruvate (R02320, EC 2.7.1.40). Catalysed by pyruvate kinase: 128310545.
- 2-Oxoglutarate <=> Succinyl-CoA. 2-Oxoglutarate + CoA + NAD+ <=> Succinyl-CoA + CO2 + NADH + H+ (R08549, EC 1.2.1.105). Catalysed by 2-oxoglutarate dehydrogenase E1 component: Nc73EF; dihydrolipoyl dehydrogenase: 128299495; 2-oxoglutarate dehydrogenase E2 component (dihydrolipoamide succinyltransferase): 128302286.
- D-Glutamate <=> D-Glutamine. D-Glutamine + H2O <=> D-Glutamate + Ammonia (R01579, EC 3.5.1.2). Catalysed by glutaminase: GLS.
- 2-Methylpropanoyl-CoA <=> 2-Methylprop-2-enoyl-CoA. 2-Methylpropanoyl-CoA + Acceptor <=> 2-Methylprop-2-enoyl-CoA + Reduced acceptor (R02661, EC 1.3.8.1, 1.3.8.5, 1.3.8.7). Catalysed by butyryl-CoA dehydrogenase: Arc42, 128305450; acyl-CoA dehydrogenase: Mcad; short-chain 2-methylacyl-CoA dehydrogenase: 128303836.
- 2-Methylprop-2-enoyl-CoA <=> (S)-3-Hydroxyisobutyryl-CoA. 2-Methylprop-2-enoyl-CoA + H2O <=> (S)-3-Hydroxyisobutyryl-CoA (R04224, EC 4.2.1.17). Catalysed by enoyl-CoA hydratase: Echs1; enoyl-CoA hydratase / long-chain 3-hydroxyacyl-CoA dehydrogenase: Mtpalpha.
- (S)-3-Hydroxyisobutyryl-CoA <=> (S)-3-Hydroxyisobutyrate. (S)-3-Hydroxyisobutyryl-CoA + H2O <=> CoA + (S)-3-Hydroxyisobutyrate (R05064, EC 3.1.2.4). Catalysed by 3-hydroxyisobutyryl-CoA hydrolase: Hibch.
- (S)-3-Hydroxyisobutyrate <=> (S)-Methylmalonate semialdehyde. (S)-3-Hydroxyisobutyrate + NAD+ <=> (S)-Methylmalonate semialdehyde + NADH + H+ (R05066, EC 1.1.1.31). Catalysed by 3-hydroxyisobutyrate/3-hydroxypropionate dehydrogenase: 128300449.
- (S)-Methylmalonate semialdehyde <=> Propanoyl-CoA. (S)-Methylmalonate semialdehyde + CoA + NAD+ <=> Propanoyl-CoA + CO2 + NADH + H+ (R00935, EC 1.2.1.27). Catalysed by malonate-semialdehyde dehydrogenase (acetylating) / methylmalonate-semialdehyde dehydrogenase: 128310779.
- (S)-Methylmalonate semialdehyde <=> Methylmalonate. (S)-Methylmalonate semialdehyde + NAD+ + H2O <=> Methylmalonate + NADH + H+ (R03869, EC 1.2.1.3). Catalysed by aldehyde dehydrogenase (NAD+): Aldh, 128305782, 128306240; aldehyde dehydrogenase family 7 member A1: Aldh7A1.
- (S)-Methylmalonate semialdehyde <=> L-3-Aminoisobutanoate. L-3-Aminoisobutanoate + 2-Oxoglutarate <=> (S)-Methylmalonate semialdehyde + L-Glutamate (R04188, EC 2.6.1.22). Catalysed by 4-aminobutyrate aminotransferase / (S)-3-amino-2-methylpropionate transaminase: Gabat.
- 2-Methylpropanoyl-CoA <=> [Dihydrolipoyllysine-residue (2-methylpropanoyl)transferase] S-(2-methylpropanoyl)dihydrolipoyllysine. 2-Methylpropanoyl-CoA + Enzyme N6-(dihydrolipoyl)lysine <=> CoA + [Dihydrolipoyllysine-residue (2-methylpropanoyl)transferase] S-(2-methylpropanoyl)dihydrolipoyllysine (R02662, EC 2.3.1.168). Catalysed by 2-oxoisovalerate dehydrogenase E2 component (dihydrolipoyl transacylase): Dbct.
- (9Z,12Z,15Z)-Octadecatrienoic acid <=> Phosphatidylcholine. Phosphatidylcholine + H2O <=> 1-Acyl-sn-glycero-3-phosphocholine + (9Z,12Z,15Z)-Octadecatrienoic acid (R07859, EC 3.1.1.4). Catalysed by secretory phospholipase A2: 128298392, GXIVsPLA2 (128299793), 128301440, 128309400; calcium-independent phospholipase A2: iPLA2-VIA (128301885).
- Phosphatidylcholine <=> Phosphatidate. Phosphatidylcholine + H2O <=> Phosphatidate + Choline (R01310, EC 3.1.4.4). Catalysed by phospholipase D1/2: Pld (128301038); phospholipase D3/4: 128306954.
- Phosphatidylcholine <=> Phosphatidylserine. Phosphatidylcholine + L-Serine <=> Phosphatidylserine + Choline (R07377). Catalysed by phosphatidylserine synthase 1: l(3)77CDf (128308144).
- Phenylpyruvate <=> 2-Hydroxyphenylacetate. Phenylpyruvate + Oxygen <=> 2-Hydroxyphenylacetate + CO2 (R01372, EC 1.13.11.27). Catalysed by 4-hydroxyphenylpyruvate dioxygenase: 128300412.
- Phenylacetic acid <=> Phenylacetaldehyde. Phenylacetaldehyde + NAD+ + H2O <=> Phenylacetic acid + NADH + H+ (R02536, EC 1.2.1.5). Catalysed by aldehyde dehydrogenase (NAD(P)+): Aldh-III.
- Phenylacetic acid <=> Phenylacetaldehyde. Phenylacetaldehyde + NADP+ + H2O <=> Phenylacetic acid + NADPH + H+ (R02537, EC 1.2.1.5). Catalysed by aldehyde dehydrogenase (NAD(P)+): Aldh-III.
- 3-Fumarylpyruvate <=> Fumarate + Pyruvate. 3-Fumarylpyruvate + H2O <=> Fumarate + Pyruvate (R01085, EC 3.7.1.5). Catalysed by acylpyruvate hydrolase: 128301844.
- L-Phenylalanine <=> Phenethylamine. L-Phenylalanine <=> Phenethylamine + CO2 (R00699, EC 4.1.1.28). Catalysed by aromatic-L-amino-acid/L-tryptophan decarboxylase: 128305726.
- L-Phenylalanine <=> L-Tyrosine. Tetrahydrobiopterin + L-Phenylalanine + Oxygen <=> Dihydrobiopterin + L-Tyrosine + H2O (R01795, EC 1.14.16.1). Catalysed by phenylalanine-4-hydroxylase: 128304256.
- L-Tyrosine + 3,4-Dihydroxy-L-phenylalanine <=> Dopaquinone. 3,4-Dihydroxy-L-phenylalanine + L-Tyrosine + Oxygen <=> Dopaquinone + 3,4-Dihydroxy-L-phenylalanine + H2O (R02078, EC 1.14.18.1). Catalysed by tyrosinase: 128297131, 128301355, 128302199, 128304807.
- 4-Hydroxyphenylacetaldehyde <=> 4-Hydroxyphenylacetate. 4-Hydroxyphenylacetaldehyde + NAD+ + H2O <=> 4-Hydroxyphenylacetate + NADH + H+ (R02695, EC 1.2.1.5). Catalysed by aldehyde dehydrogenase (NAD(P)+): Aldh-III.
- 4-Hydroxyphenylacetaldehyde <=> 4-Hydroxyphenylacetate. 4-Hydroxyphenylacetaldehyde + NADP+ + H2O <=> 4-Hydroxyphenylacetate + NADPH + H+ (R02697, EC 1.2.1.5). Catalysed by aldehyde dehydrogenase (NAD(P)+): Aldh-III.
- Caffeate <=> Caffeoyl-CoA. ATP + Caffeate + CoA <=> AMP + Diphosphate + Caffeoyl-CoA (R01943, EC 6.2.1.12). Catalysed by 4-coumarate--CoA ligase: 128296700, 128297165, 128298598, 128303655, 128309878, pdgy.
- Ferulate <=> Feruloyl-CoA. ATP + Ferulate + CoA <=> AMP + Diphosphate + Feruloyl-CoA (R02194, EC 6.2.1.12). Catalysed by 4-coumarate--CoA ligase: 128296700, 128297165, 128298598, 128303655, 128309878, pdgy.
- Sinapate <=> Sinapoyl-CoA. ATP + Sinapate + CoA <=> AMP + Diphosphate + Sinapoyl-CoA (R02221, EC 6.2.1.12). Catalysed by 4-coumarate--CoA ligase: 128296700, 128297165, 128298598, 128303655, 128309878, pdgy.
- 5-Hydroxyferulic acid <=> 5-Hydroxyferuloyl-CoA. 5-Hydroxyferulic acid + CoA + ATP <=> 5-Hydroxyferuloyl-CoA + AMP + Diphosphate (R06583, EC 6.2.1.12). Catalysed by 4-coumarate--CoA ligase: 128296700, 128297165, 128298598, 128303655, 128309878, pdgy.
- 4-Coumaryl alcohol <=> p-Hydroxyphenyl lignin (R04007, EC 1.11.1.7). Catalysed by peroxidase: 128305256; peroxiredoxin 6: Prx6a (128300415).
- Coniferyl alcohol <=> Guaiacyl lignin (R02596, EC 1.11.1.7). Catalysed by peroxidase: 128305256; peroxiredoxin 6: Prx6a.
- Sinapyl alcohol <=> Syringyl lignin (R03919, EC 1.11.1.7). Catalysed by peroxidase: 128305256; peroxiredoxin 6: Prx6a.
- 2,3-Bisphospho-D-glycerate <=> 2-Phospho-D-glycerate. 2,3-Bisphospho-D-glycerate + H2O <=> 2-Phospho-D-glycerate + Orthophosphate (R09532, EC 3.1.3.80). Catalysed by multiple inositol-polyphosphate phosphatase / 2,3-bisphosphoglycerate 3-phosphatase: Mipp2 (128296730), Mipp1 (128300355).
- D-Ribulose 5-phosphate <=> D-Ribulose. ATP + D-Ribulose <=> ADP + D-Ribulose 5-phosphate (R01526, EC 2.7.1.47). Catalysed by D-ribulokinase: 128302310.
- GMP <=> GDP. GDP + H2O <=> GMP + Orthophosphate (R00328, EC 3.6.1.6). Catalysed by ectonucleoside triphosphate diphosphohydrolase 5/6: NTPase (128303400); soluble calcium-activated nucleotidase 1: 128299142.
- Guanosine 3'-diphosphate 5'-triphosphate <=> Guanosine 3',5'-bis(diphosphate). Guanosine 3'-diphosphate 5'-triphosphate + H2O <=> Guanosine 3',5'-bis(diphosphate) + Orthophosphate (R03409, EC 3.6.1.11). Catalysed by exopolyphosphatase: pn (128298057).
- Guanosine 3',5'-bis(diphosphate) <=> GDP. Guanosine 3',5'-bis(diphosphate) + H2O <=> GDP + Diphosphate (R00336, EC 3.1.7.2). Catalysed by guanosine-3',5'-bis(diphosphate) 3'-pyrophosphohydrolase: Mesh1 (128310396).
- GDP <=> GTP. GTP + Pyruvate <=> GDP + Phosphoenolpyruvate (R00430, EC 2.7.1.40). Catalysed by pyruvate kinase: 128310545.
- GTP <=> 3',5'-Cyclic GMP. GTP <=> 3',5'-Cyclic GMP + Diphosphate (R00434, EC 4.6.1.1, 4.6.1.2). Catalysed by adenylate cyclase: ACXD (128301323); guanylate cyclase, other: 128298925, 128299031, Gyc32E (128305407), Gyc88E (128309908); adenylate cyclase 1: rut (128307435); adenylate cyclase 2: Adcy2 (128299462); adenylate cyclase 3: Ac3 (128302096); adenylate cyclase 8: Adcy8 (128301920); adenylate cyclase 9: Ac13E (128306395); adenylate cyclase 10: 128305533; guanylate cyclase soluble subunit alpha: Gycalpha99B (128306786); guanylate cyclase soluble subunit beta: Gycbeta100B (128306466); guanylate cyclase 2F: 128297467; atrial natriuretic peptide receptor 1: 128299614, 128303236.
- 3',5'-Cyclic GMP <=> GMP. 3',5'-Cyclic GMP + H2O <=> GMP (R01234, EC 3.1.4.17, 3.1.4.35). Catalysed by dual 3',5'-cyclic-AMP and -GMP phosphodiesterase 11: Pde11 (128300267); calcium/calmodulin-dependent 3',5'-cyclic nucleotide phosphodiesterase: Pde1c (128300609); retinal rod rhodopsin-sensitive cGMP 3',5'-cyclic phosphodiesterase subunit delta: PrBP (128297703); high affinity cGMP-specific 3',5'-cyclic phosphodiesterase 9: 128299423; cGMP-specific 3',5'-cyclic phosphodiesterase, invertebrate: 128299847; cGMP-dependent 3',5'-cyclic phosphodiesterase: 128305000.
- Xanthosine 5'-phosphate <=> Xanthosine. Xanthosine 5'-phosphate + H2O <=> Xanthosine + Orthophosphate (R02719, EC 3.1.3.5). Catalysed by 5'-nucleotidase: 128300416, Nt5b; 5'-nucleotidase: 128305990.
- Xanthosine <=> Xanthine. Xanthosine + Orthophosphate <=> Xanthine + alpha-D-Ribose 1-phosphate (R02297, EC 2.4.2.1). Catalysed by purine-nucleoside phosphorylase: 128301447, 128304914.
- 1,7-Dimethylxanthine <=> 1,7-Dimethyluric acid. 1,7-Dimethylxanthine + Oxygen + H2O <=> 1,7-Dimethyluric acid + Hydrogen peroxide (R07977, EC 1.17.3.2). Catalysed by xanthine dehydrogenase/oxidase: 128300925, 128301016, ry, 128302558, 128303605, 128303905, 128304356, 128304392, 128305484.
- dGTP <=> dGMP. dGTP + H2O <=> dGMP + Diphosphate (R01855, EC 3.6.1.-). Catalysed by XTP/dITP diphosphohydrolase: 128305681.
- Deoxyguanosine <=> dGMP. ATP + Deoxyguanosine <=> ADP + dGMP (R01967, EC 2.7.1.145). Catalysed by deoxynucleoside kinase: 128297035.
- Deoxyguanosine <=> dGMP. dGMP + H2O <=> Deoxyguanosine + Orthophosphate (R01968, EC 3.1.3.5, 3.1.3.89). Catalysed by 5'-nucleotidase: 128300416, Nt5b; 5'-deoxynucleotidase: 128304109; 5'-nucleotidase: 128305990.
- Deoxyguanosine <=> Guanine. Deoxyguanosine + Orthophosphate <=> Guanine + 2-Deoxy-D-ribose 1-phosphate (R01969, EC 2.4.2.1). Catalysed by purine-nucleoside phosphorylase: 128301447, 128304914.
- Dihydrofolate <=> Folate. Dihydrofolate + NAD+ <=> Folate + NADH + H+ (R02235, EC 1.5.1.3). Catalysed by dihydrofolate reductase: Dhfr.
- Folate <=> Tetrahydrofolate. Tetrahydrofolate + 2 NAD+ <=> Folate + 2 NADH + 2 H+ (R00937, EC 1.5.1.3). Catalysed by dihydrofolate reductase: Dhfr.
- Tetrahydrofolate <=> 10-Formyltetrahydrofolate. 10-Formyltetrahydrofolate + NADP+ + H2O <=> Tetrahydrofolate + CO2 + NADPH + H+ (R00941, EC 1.5.1.6). Catalysed by formyltetrahydrofolate dehydrogenase: 128303984.
- Folinic acid <=> 5,10-Methenyltetrahydrofolate. ATP + Folinic acid + H+ <=> ADP + Orthophosphate + 5,10-Methenyltetrahydrofolate (R02301, EC 6.3.3.2). Catalysed by 5-formyltetrahydrofolate cyclo-ligase: Mthfs (128301300).
- Tetrahydrofolate <=> 10-Formyltetrahydrofolate. L-Methionyl-tRNA + 10-Formyltetrahydrofolate <=> Tetrahydrofolate + N-Formylmethionyl-tRNA (R03940, EC 2.1.2.9). Catalysed by methionyl-tRNA formyltransferase: 128307239.
- Tetrahydrofolate <=> 5,10-Methenyltetrahydrofolate. 5'-Phosphoribosylglycinamide + 5,10-Methenyltetrahydrofolate + H2O <=> 5'-Phosphoribosyl-N-formylglycinamide + Tetrahydrofolate (R04326, EC 2.1.2.2). Catalysed by phosphoribosylamine--glycine ligase / phosphoribosylglycinamide formyltransferase / phosphoribosylformylglycinamidine cyclo-ligase: Gart.
- Folate <=> Tetrahydrofolate. Tetrahydrofolate + 2 NADP+ <=> Folate + 2 NADPH + 2 H+ (R00940, EC 1.5.1.3). Catalysed by dihydrofolate reductase: Dhfr.
- Dihydrofolate <=> Folate. Dihydrofolate + NADP+ <=> Folate + NADPH + H+ (R02236, EC 1.5.1.3). Catalysed by dihydrofolate reductase: Dhfr.
- Methanethiol <=> Hydrogen sulfide. Methanethiol + Oxygen + H2O <=> Hydrogen sulfide + Formaldehyde + Hydrogen peroxide (R01851, EC 1.8.3.4). Catalysed by methanethiol oxidase: 128297224.
- Thiosulfate <=> Sulfite. Thiosulfate + Cyanide ion <=> Sulfite + Thiocyanate (R01931, EC 2.8.1.1). Catalysed by thiosulfate/3-mercaptopyruvate sulfurtransferase: 128301919.
- AMP <=> Adenosine. ATP + Adenosine <=> ADP + AMP (R00185, EC 2.7.1.20). Catalysed by adenosine kinase: Adk2 (128302868), Adk3 (128303932).
- Adenosine <=> Adenine. Adenosine + Orthophosphate <=> Adenine + alpha-D-Ribose 1-phosphate (R01561, EC 2.4.2.1). Catalysed by purine-nucleoside phosphorylase: 128301447, 128304914.
- AMP <=> Adenine. AMP + Diphosphate <=> Adenine + 5-Phospho-alpha-D-ribose 1-diphosphate (R00190, EC 2.4.2.7). Catalysed by adenine phosphoribosyltransferase: Aprt (128303997).
- P1,P4-Bis(5'-adenosyl)tetraphosphate <=> ATP. P1,P4-Bis(5'-adenosyl)tetraphosphate + H2O <=> ATP + AMP (R00184, EC 3.6.1.17). Catalysed by bis(5'-nucleosidyl)-tetraphosphatase: Apf (128300554).
- ATP <=> 3',5'-Cyclic AMP. ATP <=> 3',5'-Cyclic AMP + Diphosphate (R00089, EC 4.6.1.1). Catalysed by adenylate cyclase: ACXD; adenylate cyclase 1: rut; adenylate cyclase 2: Adcy2; adenylate cyclase 3: Ac3; adenylate cyclase 8: Adcy8; adenylate cyclase 9: Ac13E; adenylate cyclase 10: 128305533.
- 3',5'-Cyclic AMP <=> AMP. 3',5'-Cyclic AMP + H2O <=> AMP (R00191, EC 3.1.4.17, 3.1.4.53). Catalysed by cAMP-specific phosphodiesterase 4: 128307446; dual 3',5'-cyclic-AMP and -GMP phosphodiesterase 11: Pde11; calcium/calmodulin-dependent 3',5'-cyclic nucleotide phosphodiesterase: Pde1c; cGMP-dependent 3',5'-cyclic phosphodiesterase: 128305000; high affinity cAMP-specific and IBMX-insensitive 3',5'-cyclic phosphodiesterase 8: Pde8 (128305954).
- dATP <=> dADP. dATP + Pyruvate <=> dADP + Phosphoenolpyruvate (R01138, EC 2.7.1.40). Catalysed by pyruvate kinase: 128310545.
- dADP <=> dAMP. ATP + dAMP <=> ADP + dADP (R01547, EC 2.7.4.3). Catalysed by adenylate kinase: Ak1, Ak2; adenylate kinase: Ak6.
- dAMP <=> Deoxyadenosine. dAMP + H2O <=> Deoxyadenosine + Orthophosphate (R02088, EC 3.1.3.5, 3.1.3.89). Catalysed by 5'-nucleotidase: 128300416, Nt5b; 5'-deoxynucleotidase: 128304109; 5'-nucleotidase: 128305990.
- Deoxyadenosine <=> Deoxyinosine. Deoxyadenosine + H2O <=> Deoxyinosine + Ammonia (R02556, EC 3.5.4.4). Catalysed by adenosine deaminase CECR1: 128301094, 128302608, 128302982.
- Deoxyadenosine <=> Adenine. Deoxyadenosine + Orthophosphate <=> Adenine + 2-Deoxy-D-ribose 1-phosphate (R02557, EC 2.4.2.1). Catalysed by purine-nucleoside phosphorylase: 128301447, 128304914.
- dAMP <=> Deoxyadenosine. ATP + Deoxyadenosine <=> ADP + dAMP (R02089, EC 2.7.1.145). Catalysed by deoxynucleoside kinase: 128297035.
- Sulfite <=> Sulfate. Sulfite + Oxygen + H2O <=> Sulfate + Hydrogen peroxide (R00533, EC 1.8.3.1). Catalysed by sulfite oxidase: shop (128296942).
- Hydrogen sulfide <=> S-Sulfanylglutathione. Hydrogen sulfide + Glutathione + Quinone <=> S-Sulfanylglutathione + Hydroquinone (R11929, EC 1.8.5.8). Catalysed by eukaryotic sulfide quinone oxidoreductase: Sqor (128297710).
- S-Sulfanylglutathione <=> Sulfite. S-Sulfanylglutathione + Oxygen + H2O <=> Glutathione + Sulfite (R08678, EC 1.13.11.18). Catalysed by sulfur dioxygenase: 128301191.
- 1-(5'-Phosphoribosyl)-5-amino-4-imidazolecarboxamide <=> 5-Amino-4-imidazolecarboxyamide. 1-(5'-Phosphoribosyl)-5-amino-4-imidazolecarboxamide + Diphosphate <=> 5-Amino-4-imidazolecarboxyamide + 5-Phospho-alpha-D-ribose 1-diphosphate (R04378, EC 2.4.2.7). Catalysed by adenine phosphoribosyltransferase: Aprt.
- Hypoxanthine <=> Deoxyinosine. Deoxyinosine + Orthophosphate <=> Hypoxanthine + 2-Deoxy-D-ribose 1-phosphate (R02748, EC 2.4.2.1). Catalysed by purine-nucleoside phosphorylase: 128301447, 128304914.
- Dimethylallyl diphosphate <=> tRNA containing 6-isopentenyladenosine. Dimethylallyl diphosphate + tRNA adenine <=> Diphosphate + tRNA containing 6-isopentenyladenosine (R01122, EC 2.5.1.75). Catalysed by tRNA dimethylallyltransferase: 128306324.
- 3-Methyl-2-oxobutanoic acid <=> [Dihydrolipoyllysine-residue (2-methylpropanoyl)transferase] S-(2-methylpropanoyl)dihydrolipoyllysine. 3-Methyl-2-oxobutanoic acid + Enzyme N6-(lipoyl)lysine <=> [Dihydrolipoyllysine-residue (2-methylpropanoyl)transferase] S-(2-methylpropanoyl)dihydrolipoyllysine + CO2 (R01701, EC 1.2.4.4). Catalysed by 2-oxoisovalerate dehydrogenase E1 component subunit alpha: BckdhA; 2-oxoisovalerate dehydrogenase E1 component subunit beta: BckdhB.
- 2-Oxobutanoate <=> 2-(alpha-Hydroxypropyl)thiamine diphosphate. 2-Oxobutanoate + Thiamin diphosphate <=> 2-(alpha-Hydroxypropyl)thiamine diphosphate + CO2 (R10996, EC 1.2.4.4). Catalysed by 2-oxoisovalerate dehydrogenase E1 component subunit alpha: BckdhA; 2-oxoisovalerate dehydrogenase E1 component subunit beta: BckdhB.
- 2-(alpha-Hydroxypropyl)thiamine diphosphate <=> Enzyme N6-(S-propyldihydrolipoyl)lysine. 2-(alpha-Hydroxypropyl)thiamine diphosphate + Enzyme N6-(lipoyl)lysine <=> Enzyme N6-(S-propyldihydrolipoyl)lysine + Thiamin diphosphate (R10997, EC 1.2.4.4). Catalysed by 2-oxoisovalerate dehydrogenase E1 component subunit alpha: BckdhA; 2-oxoisovalerate dehydrogenase E1 component subunit beta: BckdhB.
- (S)-3-Methyl-2-oxopentanoic acid <=> [Dihydrolipoyllysine-residue (2-methylpropanoyl)transferase] S-(2-methylbutanoyl)dihydrolipoyllysine. (S)-3-Methyl-2-oxopentanoic acid + Enzyme N6-(lipoyl)lysine <=> [Dihydrolipoyllysine-residue (2-methylpropanoyl)transferase] S-(2-methylbutanoyl)dihydrolipoyllysine + CO2 (R04225, EC 1.2.4.4). Catalysed by 2-oxoisovalerate dehydrogenase E1 component subunit alpha: BckdhA; 2-oxoisovalerate dehydrogenase E1 component subunit beta: BckdhB.
- (S)-2-Methylbutanoyl-CoA <=> [Dihydrolipoyllysine-residue (2-methylpropanoyl)transferase] S-(2-methylbutanoyl)dihydrolipoyllysine. (S)-2-Methylbutanoyl-CoA + Enzyme N6-(dihydrolipoyl)lysine <=> CoA + [Dihydrolipoyllysine-residue (2-methylpropanoyl)transferase] S-(2-methylbutanoyl)dihydrolipoyllysine (R03174, EC 2.3.1.168). Catalysed by 2-oxoisovalerate dehydrogenase E2 component (dihydrolipoyl transacylase): Dbct.
- D-Fructose <=> D-Fructose 6-phosphate. ATP + D-Fructose <=> ADP + D-Fructose 6-phosphate (R00760, EC 2.7.1.1). Catalysed by hexokinase: Hex-A.
- D-Fructose <=> D-Fructose 1-phosphate. ATP + D-Fructose <=> ADP + D-Fructose 1-phosphate (R00866, EC 2.7.1.3). Catalysed by ketohexokinase: 128298798.
- D-Fructose 1-phosphate <=> Glycerone phosphate. D-Fructose 1-phosphate <=> Glycerone phosphate + D-Glyceraldehyde (R02568, EC 4.1.2.13). Catalysed by fructose-bisphosphate aldolase, class I: Ald1.
- alpha-D-Glucose <=> beta-D-Glucose (R01602, EC 5.1.3.3). Catalysed by aldose 1-epimerase: 128303446, 128305272.
- beta-D-Glucose <=> beta-D-Glucose 6-phosphate. ATP + beta-D-Glucose <=> ADP + beta-D-Glucose 6-phosphate (R01600, EC 2.7.1.1). Catalysed by hexokinase: Hex-A.
- beta-D-Glucose <=> beta-D-Glucose 6-phosphate. beta-D-Glucose + ADP <=> beta-D-Glucose 6-phosphate + AMP (R09086, EC 2.7.1.147). Catalysed by ADP-dependent glucokinase: 128303751.
- alpha-D-Glucose 6-phosphate <=> alpha-D-Glucose. alpha-D-Glucose 6-phosphate + H2O <=> alpha-D-Glucose + Orthophosphate (R01788, EC 3.1.3.9). Catalysed by glucose-6-phosphatase: G6P (128304213).
- CMP <=> Cytidine. CMP + H2O <=> Cytidine + Orthophosphate (R00511, EC 3.1.3.5, 3.1.3.91). Catalysed by 5'-nucleotidase: 128300416, Nt5b; 5'-nucleotidase: 128305990; 7-methylguanosine nucleotidase: cN-IIIB (128310876).
- Cytidine <=> Uridine. Cytidine + H2O <=> Uridine + Ammonia (R01878, EC 3.5.4.5). Catalysed by cytidine deaminase: 128303454.
- Malonate <=> Malonyl-CoA. ATP + Malonate + CoA <=> AMP + Diphosphate + Malonyl-CoA (R12300, EC 6.2.1.76, 6.2.1.-). Catalysed by malonyl-CoA/methylmalonyl-CoA synthetase: Acsf3.
- Uracil <=> Pseudouridine 5'-phosphate. Uracil + D-Ribose 5-phosphate <=> Pseudouridine 5'-phosphate + H2O (R01055, EC 4.2.1.70). Catalysed by pseudouridylate synthase / pseudouridine kinase: 128298323.
- CMP <=> Cytidine. ATP + Cytidine <=> ADP + CMP (R00513, EC 2.7.1.48). Catalysed by uridine kinase: l(2)k01209 (128301492), Uck (128309854).
- CMP <=> Cytidine. UTP + Cytidine <=> UDP + CMP (R00516). Catalysed by uridine kinase: l(2)k01209, Uck.
- CMP <=> Cytidine. GTP + Cytidine <=> GDP + CMP (R00517, EC 2.7.1.48). Catalysed by uridine kinase: l(2)k01209, Uck.
- CMP <=> Cytidine. dATP + Cytidine <=> dADP + CMP (R01548). Catalysed by uridine kinase: l(2)k01209, Uck.
- CMP <=> Cytidine. dGTP + Cytidine <=> dGDP + CMP (R02091). Catalysed by uridine kinase: l(2)k01209, Uck.
- CMP <=> Cytidine. dCTP + Cytidine <=> dCDP + CMP (R02371). Catalysed by uridine kinase: l(2)k01209, Uck.
- CMP <=> Cytidine. dUTP + Cytidine <=> dUDP + CMP (R02372). Catalysed by uridine kinase: l(2)k01209, Uck.
- CDP <=> CMP. ATP + CMP <=> ADP + CDP (R00512, EC 2.7.4.14). Catalysed by UMP-CMP kinase: Dak1.
- dUDP <=> dUMP. ATP + dUMP <=> ADP + dUDP (R02098, EC 2.7.4.9). Catalysed by dTMP kinase: 128304209.
- dUMP <=> dCMP. dCMP + H2O <=> dUMP + Ammonia (R01663, EC 3.5.4.12). Catalysed by dCMP deaminase: 128305286.
- D-Proline <=> 1-Pyrroline-2-carboxylate. D-Proline + Oxygen <=> 1-Pyrroline-2-carboxylate + Hydrogen peroxide (R02894, EC 1.4.3.3). Catalysed by D-amino-acid oxidase: 128300863, Daao2.
- L-Serine <=> L-Cysteine. L-Serine + Hydrogen sulfide <=> L-Cysteine + H2O (R00891, EC 4.2.1.22). Catalysed by cystathionine beta-synthase: 128307031.
- L-Serine <=> 5,10-Methylenetetrahydromethanopterin. L-Serine + 5,6,7,8-Tetrahydromethanopterin <=> 5,10-Methylenetetrahydromethanopterin + Glycine + H2O (R09099, EC 2.1.2.1). Catalysed by glycine hydroxymethyltransferase: Shmt.
- UDP-N-acetyl-alpha-D-glucosamine <=> Chitin. UDP-N-acetyl-alpha-D-glucosamine + Chitin <=> UDP + Chitin (R02335, EC 2.4.1.16). Catalysed by chitin synthase: kkv (128296898), 128299514.
- Chitin <=> N-Acetyl-D-glucosamine. Chitin + H2O <=> N-Acetyl-D-glucosamine + Chitin (R01206, EC 3.2.1.14). Catalysed by chitinase: 128298912, 128298915, 128300156, 128301069, 128301453, Cht7 (128302832), Cht2 (128302884), 128303662, 128304367, 128304510, 128304972, 128304992, 128305359, 128306321, Cht11 (128307378), 128310318, 128310669.
- Chitin <=> Chitobiose. Chitin + H2O <=> Chitobiose + Chitin (R02334, EC 3.2.1.14). Catalysed by chitinase: 128298912, 128298915, 128300156, 128301069, 128301453, Cht7, Cht2, 128303662, 128304367, 128304510, 128304972, 128304992, 128305359, 128306321, Cht11, 128310318, 128310669.
- Chitobiose <=> N-Acetyl-D-glucosamine. Chitobiose + H2O <=> 2 N-Acetyl-D-glucosamine (R00022, EC 3.2.1.52). Catalysed by hexosaminidase: 128300582, Hexo1, Hexo2.
- Uroporphyrinogen I <=> Coproporphyrinogen I. Uroporphyrinogen I <=> Coproporphyrinogen I + 4 CO2 (R04972, EC 4.1.1.37). Catalysed by uroporphyrinogen decarboxylase: Urod.
- Heme <=> Biliverdin. Heme + 3 [Reduced NADPH---hemoprotein reductase] + 3 Oxygen <=> Biliverdin + CO + Fe2+ + 3 [Oxidized NADPH---hemoprotein reductase] + 3 H2O (R00311, EC 1.14.14.18). Catalysed by heme oxygenase 2: Ho (128297157).
- Heme <=> Cytochrome c. Cytochrome c <=> Apocytochrome c + Heme (R02480, EC 4.4.1.17). Catalysed by cytochrome c heme-lyase: Cchl (128297229).

This pathway is Metabolic pathways - Anopheles moucheti.
KEGG pathway amou01100
